Pyrimidine synthesis in Salmonella enterica subsp enterica serovar Agona str 20 H 06
Subsystem of AGORA2 Salmonella enterica subsp enterica serovar Agona str 20 H 06, a genome-scale metabolic model of Salmonella enterica subsp enterica serovar Agona str 20 H 06, version 2.01. It holds 23 reactions and 21 genes.

- 2 ATP + L-glutamine + H2O + Bicarbonate => 2 ADP + Carbamoyl phosphate + L-glutamate + 2 H+ + phosphate in the cytosol. Carbamoyl-Phosphate Synthase (Glutamine-Hydrolysing) (EC 6.3.5.5), encoded by 1265614.3.801_4.peg or 1265614.3.802_1.peg. Rhea 18636; KEGG R00575; MetaNetX MNXR96485.
- L-aspartate + Carbamoyl phosphate => N-Carbamoyl-L-aspartate + H+ + phosphate in the cytosol. aspartate carbamoyltransferase (EC 2.1.3.2), encoded by 1265614.3.1337_5.peg. Rhea 20016; KEGG R01397; MetaNetX MNXR96080.
- (S)-dihydroorotate + H2O <=> N-Carbamoyl-L-aspartate + H+ in the cytosol. Dihydroorotase (EC 3.5.2.3), encoded by 1265614.3.1256_6.peg. Rhea 24299; KEGG R01993; MetaNetX MNXR97428.
- ATP + L-glutamine + H2O + UTP => ADP + CTP + L-glutamate + 2 H+ + phosphate in the cytosol. CTP Synthase (Glutamine) (EC 6.3.4.2), encoded by 1265614.3.507_19.peg. Rhea 26429; KEGG R00573; MetaNetX MNXR96945.
- (S)-dihydroorotate + Ubiquinone-8 => Orotate + Ubiquinol-8 in the cytosol. dihydoorotic acid dehydrogenase (quinone8) (EC 1.3.5.2), encoded by 1265614.3.3074_12.peg. MetaNetX MNXR68704.
- Orotate + 5-Phospho-alpha-D-ribose 1-diphosphate => Orotidine 5-phosphate + Diphosphate in the cytosol. Orotidine-5-phosphate pyrophosphate phosphoribosyltransferase (EC 2.4.2.10), encoded by 1265614.3.3690_13.peg. MetaNetX MNXR69599.
- H+ + Orotidine 5-phosphate => CO2 + UMP in the cytosol. Orotidine-5-Phosphate Decarboxylase (EC 4.1.1.23), encoded by 1265614.3.2164_14.peg. Rhea 11599; KEGG R00965; MetaNetX MNXR102190.
- (S)-dihydroorotate + Menaquinone 8 => Menaquinol 8 + Orotate in the cytosol. dihydroorotic acid (menaquinone-8) (EC 1.3.5.2), encoded by 1265614.3.3074_12.peg. MetaNetX MNXR26702.
- ATP + Uridine => ADP + H+ + UMP in the cytosol. Uridine Kinase (ATP:Uridine) (EC 2.7.1.213, 2.7.1.48), encoded by SA20_RS22350 or WP_000132082.1 or (WP_000806795.1 or SA20_RS09885). KEGG R00964; MetaNetX MNXR105162.
- Cytidine + dCTP => CMP + dCDP + H+ in the cytosol. cytidine kinase (dCTP:Cytidine) (EC 2.7.1.48), encoded by SA20_RS22350 or (SA20_RS09885 or WP_000806795.1). MetaNetX MNXR73903.
- Cytidine + dUTP => CMP + dUDP + H+ in the cytosol. cytidine kinase (dUTP:Cytidine) (EC 2.7.1.48), encoded by SA20_RS22350 or (WP_000806795.1 or SA20_RS09885). MetaNetX MNXR73904.
- Cytidine + dATP => CMP + dADP + H+ in the cytosol. cytidine kinase (dATP:Cytidine) (EC 2.7.1.48), encoded by SA20_RS22350 or (WP_000806795.1 or SA20_RS09885). MetaNetX MNXR59265.
- Cytidine + dGTP => CMP + dGDP + H+ in the cytosol. cytidine kinase (dGTP:Cytidine) (EC 2.7.1.48), encoded by SA20_RS22350 or (SA20_RS09885 or WP_000806795.1). MetaNetX MNXR73843.
- Cytidine + dTTP => CMP + dTDP + H+ in the cytosol. cytidine kinase (dTTP:Cytidine) (EC 2.7.1.48), encoded by SA20_RS22350 or (SA20_RS09885 or WP_000806795.1). MetaNetX MNXR73844.
- GTP + Uridine => GDP + H+ + UMP in the cytosol. uridine kinase (GTP:Uridine) (EC 2.7.1.48), encoded by SA20_RS22350 or WP_000132082.1 or (WP_000806795.1 or SA20_RS09885). KEGG R00968; MetaNetX MNXR105163.
- ITP(3-) + Uridine => H+ + IDP(3-) + UMP in the cytosol. uridine kinase (ITP:Uridine) (EC 2.7.1.48), encoded by SA20_RS22350 or WP_000132082.1 or (WP_000806795.1 or SA20_RS09885). KEGG R00970; MetaNetX MNXR105164.
- Uridine + UTP => H+ + UDP + UMP in the cytosol. uridine kinase (UTP:Uridine) (EC 2.7.1.48), encoded by SA20_RS22350 or (SA20_RS09885 or WP_000806795.1). MetaNetX MNXR73712.
- dCTP + Uridine => dCDP + H+ + UMP in the cytosol. uridine kinase (dCTP:Uridine) (EC 2.7.1.48), encoded by SA20_RS22350 or (WP_000806795.1 or SA20_RS09885). MetaNetX MNXR73895.
- dUTP + Uridine => dUDP + H+ + UMP in the cytosol. uridine kinase (dUTP:Uridine) (EC 2.7.1.48), encoded by SA20_RS22350 or (SA20_RS09885 or WP_000806795.1). MetaNetX MNXR73896.
- dATP + Uridine => dADP + H+ + UMP in the cytosol. uridine kinase (dATP:Uridine) (EC 2.7.1.48), encoded by SA20_RS22350 or (WP_000806795.1 or SA20_RS09885). MetaNetX MNXR59266.
- dGTP + Uridine => dGDP + H+ + UMP in the cytosol. uridine kinase (dGTP:Uridine) (EC 2.7.1.48), encoded by SA20_RS22350 or (WP_000806795.1 or SA20_RS09885). MetaNetX MNXR73814.
- dTTP + Uridine => dTDP + H+ + UMP in the cytosol. uridine kinase (dTTP:Uridine) (EC 2.7.1.48), encoded by SA20_RS22350 or (WP_000806795.1 or SA20_RS09885). MetaNetX MNXR73845.
- alpha-D-Ribose 5-phosphate + uracil <=> H2O + Pseudouridine 5-phosphate in the cytosol. yUMP synthetase (EC 4.2.1.70), encoded by (SA20_RS08800 and SA20_RS15400) or (SA20_RS27085 and SA20_RS12950 and (WP_000079130.1 or SA20_RS08525) and SA20_RS11150 and SA20_RS17200 and SA20_RS12700). MetaNetX MNXR70083.

Genes: 1265614.3.1337_5.peg, 1265614.3.801_4.peg, 1265614.3.802_1.peg, 1265614.3.507_19.peg, 1265614.3.3074_12.peg, 1265614.3.1256_6.peg, 1265614.3.2164_14.peg, 1265614.3.3690_13.peg, SA20_RS22350, WP_000132082.1, WP_000806795.1, SA20_RS09885, SA20_RS08800, SA20_RS15400, SA20_RS27085, SA20_RS12950, WP_000079130.1, SA20_RS08525, SA20_RS11150, SA20_RS17200, SA20_RS12700